Mus musculus (cnapy-org/metabolic-pathway-maps): Tetrahydrobiopterin
Organism: Mus musculus
9 reactions and 5 genes.

- GTP + H2O => 2-Amino-4-hydroxy-6-(erythro-1,2,3-trihydroxypropyl)dihydropteridine triphosphate + Formate + H+ in the cytosol. GTP cyclohydrolase I (EC 3.5.4.16), encoded by Gch1.
- 2-Amino-4-hydroxy-6-(erythro-1,2,3-trihydroxypropyl)dihydropteridine triphosphate => 6-Pyruvoyl-5,6,7,8-tetrahydropterin + Inorganic triphosphate in the cytosol. 6-pyruvoyltetrahydropterin synthase (EC 4.2.3.12), encoded by Pts.
- 6-Pyruvoyl-5,6,7,8-tetrahydropterin + 2 H+ + 2 NADPH => 2 NADP+ + Tetrahydrobiopterin in the cytosol. Sepiapterin reductase (EC 1.1.1.153), encoded by Spr.
- GTP + H2O => 2-Amino-4-hydroxy-6-(erythro-1,2,3-trihydroxypropyl)dihydropteridine triphosphate + Formate + H+ in the nucleus. GTP cyclohydrolase I, nuclear (EC 3.5.4.16), encoded by Gch1.
- 2-Amino-4-hydroxy-6-(erythro-1,2,3-trihydroxypropyl)dihydropteridine triphosphate => 6-Pyruvoyl-5,6,7,8-tetrahydropterin + Inorganic triphosphate in the nucleus. 6-pyruvoyltetrahydropterin synthase, nuclear (EC 4.2.3.12), encoded by Pts.
- 6-Pyruvoyl-5,6,7,8-tetrahydropterin + 2 H+ + 2 NADPH => 2 NADP+ + Tetrahydrobiopterin in the nucleus. Sepiapterin reductase, nuclear (EC 1.1.1.153), encoded by Spr.
- Thbpt4acam c => 6,7-Dihydrobiopterin + H2O in the cytosol. Tetrahydrobiopterin-4a-carbinolamine dehydratase, encoded by Pcbd1 or Pcbd1.
- 6,7-Dihydrobiopterin + H+ + NADH => NAD+ + Tetrahydrobiopterin in the cytosol. 6,7-dihydropteridine reductase (EC 1.5.1.34), encoded by Qdpr.
- 5-Methyltetrahydrofolate + 6,7-Dihydrobiopterin => H+ + 5,10-Methylenetetrahydrofolate + Tetrahydrobiopterin in the cytosol. 6,7-dihydropteridine reduction, no gene assigned.